One subsystem of P3_C2 (Mvgnu/glyclact), a genome-scale metabolic model of an organism or community that the file does not name: 3 reactions and 4 genes.
The model file names no subsystems; reactions are grouped by the subsystem or pathway that their identifiers have in BiGG, VMH, KEGG or MetaCyc, so a group may be only a fragment of its pathway.

reaction | equation | compartment | EC | gene rule | PMID
Pyruvate carboxylase | ATP + Bicarbonate + Pyruvate => ADP + H+ + Oxaloacetate + Phosphate | cytosol | 6.4.1.1 | JDLLKACB_01104 | -
Pyruvate dehydrogenase (dihydrolipoamide dehydrogenase) reversible | Dihydrolipoamide + NAD+ => H+ + Lipoamide + NADH | cytosol | 1.8.1.4 | JDLLKACB_01098 or JDLLKACB_02913 | -
Oxoglutarate dehydrogenase (lipoamide) | 2-Oxoglutarate + H+ + Lipoamide <=> CO2 + S Succinyldihydrolipoamide | cytosol | 1.2.4.2 | JDLLKACB_01988 | -

Subsystem: TCA cycle